AGORA2 Escherichia coli P0304816 14: Reactions with no subsystem
Organism: Escherichia coli P0304816 14
38 reactions and 12 genes.

1. ATP synthase (four protons for one ATP), periplasmatic (ATPS4pp)
   ADP [cytosol] + 4 H+ [periplasm] + phosphate [cytosol] -> ATP [cytosol] + H2O [cytosol] + 3 H+ [cytosol]

2. cytochrome oxidase bd (ubiquinol-8: 2 protons), periplasmatic (CYTBDpp)
   2 H+ [cytosol] + 0.5 O2 [cytosol] + Ubiquinol-8 [cytosol] -> H2O [cytosol] + 2 H+ [periplasm] + Ubiquinone-8 [cytosol]

3. formate dehydrogenase (quinone-8: 2 protons), periplasmatic (FDH2pp)
   Formate [cytosol] + 3 H+ [cytosol] + Ubiquinone-8 [cytosol] -> CO2 [cytosol] + 2 H+ [periplasm] + Ubiquinol-8 [cytosol]

4. FMNH2-dependent monooxygenase (FDMO), EC 1.14.14.5
   Reduced FMN + Isethionic acid + O2 -> FMN + glycolaldehyde + H2O + H+ + Sulfite  (cytosol)
   Genes: ECP030481614_RS17550
   MetaNetX MNXR82815

5. FMNH2-dependent monooxygenase (methanesulfonate) (FDMO2), EC 1.14.14.34, 1.14.14.5, 1.14.14.
   Reduced FMN + methanesulfonate + O2 -> formaldehyde + FMN + H2O + H+ + Sulfite  (cytosol)
   Genes: ECP030481614_RS17550
   MetaNetX MNXR82816

6. FMNH2-dependent monooxygenase (ethanesulfonate) (FDMO3)
   ethanesulfonate + Reduced FMN + O2 -> Acetaldehyde + FMN + H2O + H+ + Sulfite  (cytosol)
   Genes: ECP030481614_RS17550
   MetaNetX MNXR82817

7. FMNH2-dependent monooxygenase (butanesulfonate) (FDMO4), EC 1.14.14.5
   butanesulfonate + Reduced FMN + O2 -> Butanal + FMN + H2O + H+ + Sulfite  (cytosol)
   Genes: ECP030481614_RS17550
   MetaNetX MNXR82818

8. FMN-dependent monooxygenase (hexanesulfonate) (FDMO5)
   Reduced FMN + hexanesulfonate + O2 -> FMN + H2O + H+ + hexanal + Sulfite  (cytosol)
   Genes: ECP030481614_RS17550
   MetaNetX MNXR94327

9. FMNH2-dependent monooxygenase (sulfoacetate) (FDMO6)
   Reduced FMN + O2 + sulfoacetate -> FMN + glyoxylate + H2O + H+ + Sulfite  (cytosol)
   Genes: ECP030481614_RS17550
   MetaNetX MNXR82820

10. frdo (FRDO), EC 1.18.1.2
   Reduced ferredoxin + NADP+ -> Oxidized ferredoxin + H+ + NADPH  (cytosol)
   Genes: ECP030481614_RS02625

11. hydrogen:ferredoxin oxidoreductase (HYD4), EC 1.12.7.2
   Reduced ferredoxin -> Oxidized ferredoxin + Hydrogen  (cytosol)

12. hydrogenase (ubiquinone-8: 2 protons), periplasmatic (HYD1pp)
   Hydrogen [cytosol] + 2 H+ [cytosol] + Ubiquinone-8 [cytosol] -> 2 H+ [periplasm] + Ubiquinol-8 [cytosol]

13. Hydrogenase (menaquinone8: 2 protons), periplasmatic (HYD2pp)
   Hydrogen [cytosol] + 2 H+ [cytosol] + Menaquinone 8 [cytosol] -> 2 H+ [periplasm] + Menaquinol 8 [cytosol]

14. Cytochrome oxidase, proton pump (Menaquinol), periplasmatic (CYOmqpp)
   4 H+ [cytosol] + Menaquinol 8 [cytosol] + 0.5 O2 [cytosol] -> H2O [cytosol] + 4 H+ [periplasm] + Menaquinone 8 [cytosol]

15. NADH dehydrogenase (menaquinone-8 & 0 protons) (NADH10), EC 1.6.5.3
   H+ + Menaquinone 8 + NADH -> Menaquinol 8 + NAD+  (cytosol)
   Genes: ECP030481614_RS16460
   MetaNetX MNXR83428

16. cytochrome oxidase bd (menaquinol-8: 2 protons), periplasmatic (CYTBD2pp)
   2 H+ [cytosol] + Menaquinol 8 [cytosol] + 0.5 O2 [cytosol] -> H2O [cytosol] + 2 H+ [periplasm] + Menaquinone 8 [cytosol]

17. bio1
   0.0079397 10-Formyltetrahydrofolate + 0.0079397 2-Demethylmenaquinone 8 + 0.0079397 5-Methyltetrahydrofolate + 0.0079397 acyl carrier protein + 0.0018061 Peptidoglycan polymer (n subunits) + 0.0079397 Adenosylcobalamin + 0.26756 L-alanine + 0.0079397 S-Adenosyl-L-methionine + 0.1934 L-arginine + 0.14833 L-asparagine + 0.14833 L-aspartate + 41.2914 ATP + 0.0079397 calcium(2+) + 0.0079397 Chloride + 0.0085871 cardiolipin (tetraoctadecanoyl, n-C18:0) + 0.0085871 cardiolipin (14-methyl-hexadecanoyl, anteiso-C17) + 0.0085871 cardiolipin (15-methyl-hexadecanoyl, iso-C17) + 0.0079397 CoA + 0.0079397 Co2+ + 0.025039 core oligosaccharide lipid A + 0.026124 CTP + 0.0079397 Cu2+ + 0.056954 L-cysteine + 0.013302 dATP + 0.013571 dCTP + 0.013571 dGTP + DNA replication + 0.02504 dTDP-L-rhamnose + 0.013302 dTTP + 0.0079397 FAD + 0.0079397 Fe2+ + 0.0079397 Fe3+ + 0.261 L-glutamine + 0.261 L-glutamate + 0.40933 Glycine + 0.0079397 Reduced glutathione + 0.042403 GTP + 41.257 H+ + 0.081948 L-histidine + 0.27043 L-isoleucine + 0.0079397 potassium + 0.02504 KDO(2)-lipid IV(A) with laurate + 0.34746 L-leucine + 0.3237 L-lysine + 0.1135 L-methionine + 0.0079397 magnesium + 0.0079397 Mn2+ + 0.0079397 Menaquinone 8 + 0.0079397 NAD+ + 0.0079397 NADP+ + 0.0085871 phosphatidylethanolamine (dioctadecanoyl, n-C18:0) + 0.0085871 Phosphatidylethanolamine (14-methyl-hexadecanoyl, anteiso-C17) + 0.0085871 Phosphatidylethanolamine (15-methyl-hexadecanoyl, iso-C17) + 0.0085871 Phosphatidylglycerol (dioctadecanoyl, n-C18:0) + 0.0085871 Phosphatidylglycerol (14-methyl-hexadecanoyl, anteiso-C17) + 0.0085871 Phosphatidylglycerol (15-methyl-hexadecanoyl, iso-C17) + 0.17619 L-phenylalanine + 0.0079397 Protoheme + 0.16103 L-proline + Protein biosynthesis + 0.0079397 Putrescine + 0.0079397 Pyridoxal 5-phosphate + 0.0079397 Ubiquinone-8 + 0.0079397 Riboflavin + RNA transcription + 0.21675 L-serine + 0.0079397 Siroheme + 0.0079397 sulfate + 0.0079397 Spermidine + 0.0079397 5,6,7,8-Tetrahydrofolate + 0.0079397 Thiamine diphosphate + 0.18684 L-threonine + 0.054496 L-tryptophan + 0.11104 L-tyrosine + 0.0018061 Undecaprenyl diphosphate + 0.028225 UTP + 0.30772 L-valine + 0.0079397 Zinc -> 0.0072242 Peptidoglycan polymer (n-1 subunits) + 41.257 ADP + 0.0079397 apoprotein + Produced biomass + 0.0079397 Cobinamide + 0.0079397 5,6-Dimethylbenzimidazole + 45.354 H2O + 41.2491 phosphate + 0.18489 Diphosphate  (cytosol)

18. Dimethyl sulfoxide reductase (Menaquinol 8) (DMSOR1), EC 1.8.5.3
   Dimethyl sulfoxide + Menaquinol 8 -> Dimethyl sulfide + H2O + Menaquinone 8  (cytosol)
   Genes: ECP030481614_RS17750 and ECP030481614_RS17740 and ECP030481614_RS17745
   MetaNetX MNXR26703

19. Dimethyl sulfoxide reductase (Menaquinol), periplasmatic (DMSORmqpp)
   Dimethyl sulfoxide [periplasm] + Menaquinol 8 [cytosol] -> Dimethyl sulfide [periplasm] + H2O [periplasm] + Menaquinone 8 [cytosol]

20. Ammonia-forming cytochrome c nitrite reductase, periplasmic (Menaquinol), periplasmatic (NO2rPmqpp)
   2 H+ [periplasm] + 3 Menaquinol 8 [cytosol] + Nitrite [periplasm] -> 2 H2O [periplasm] + 3 Menaquinone 8 [cytosol] + Ammonium [periplasm]

21. Nitrate reductase (Menaquinol-8), periplasmatic (NO3R2pp)
   2 H+ [cytosol] + Menaquinol 8 [cytosol] + Nitrate [cytosol] -> H2O [cytosol] + 2 H+ [periplasm] + Menaquinone 8 [cytosol] + Nitrite [cytosol]

22. nitrite Reductase (NADH) (NTRIR2x), EC 1.7.1.15
   5 H+ + 3 NADH + Nitrite -> 2 H2O + 3 NAD+ + Ammonium  (cytosol)
   Genes: 1116190.3.3925_49.peg
   MetaNetX MNXR83471

23. Nitrite reductase (NADP) (NTRIR2y), EC 1.7.1.4
   5 H+ + 3 NADPH + Nitrite -> 2 H2O + 3 NADP+ + Ammonium  (cytosol)
   Genes: 1116190.3.3925_49.peg
   MetaNetX MNXR83472

24. Cytochrome c nitrite reductase (NTRIR5), EC 1.7.2.2
   6 Ferricytochrome c + 2 H2O + Ammonium <-> 6 Ferrocytochrome C + 8 H+ + Nitrite  (cytosol)
   Genes: ECP030481614_RS01930
   MetaNetX MNXR93873

25. Respiratory nitrate reductase, periplasmic (Menaquinol), periplasmatic (NO3rPmqpp)
   Menaquinol 8 [cytosol] + Nitrate [periplasm] -> H2O [periplasm] + Menaquinone 8 [cytosol] + Nitrite [periplasm]

26. Ammonia-forming cytochrome c nitrite reductase, periplasmic (Ubiquinol), periplasmatic (NO2rPuqpp)
   2 H+ [periplasm] + Nitrite [periplasm] + 3 Ubiquinol-8 [cytosol] -> 2 H2O [periplasm] + Ammonium [periplasm] + 3 Ubiquinone-8 [cytosol]

27. Trimethylamine N-oxide reductase (menaquinol 8) (TMAOR1), EC 1.6.6.9
   H+ + Menaquinol 8 + Trimethylamine N-oxide -> H2O + Menaquinone 8 + trimethylamine  (cytosol)
   Genes: ECP030481614_RS17745 and ECP030481614_RS17750 and ECP030481614_RS17740
   MetaNetX MNXR26708

28. Trimethylamine N-oxide reductase menaquinol 8 (extracellular) irreversible, periplasmatic (TMAOR1epp)
   H+ [periplasm] + Menaquinol 8 [cytosol] + Trimethylamine N-oxide [periplasm] -> H2O [periplasm] + Menaquinone 8 [cytosol] + trimethylamine [periplasm]

29. Trimethylamine N-oxide reductase demethylmenaquinol 8 (extracellular), periplasmatic (TMAOR2epp)
   2-Demethylmenaquinol 8 [cytosol] + H+ [periplasm] + Trimethylamine N-oxide [periplasm] <-> 2-Demethylmenaquinone 8 [cytosol] + H2O [periplasm] + trimethylamine [periplasm]

30. Hydrogenase (Demethylmenaquinone-8: 2 protons) (HYD3), EC 1.12.99.6
   2-Demethylmenaquinone 8 + Hydrogen -> 2-Demethylmenaquinol 8  (cytosol)
   Genes: (ECP030481614_RS06955 or ECP030481614_RS17360) and (ECP030481614_RS06970 or ECP030481614_RS17355)
   MetaNetX MNXR69268

31. Dimethyl sulfoxide reductase (Demethylmenaquinol 8) (DMSOR2), EC 1.8.5.3
   2-Demethylmenaquinol 8 + Dimethyl sulfoxide -> 2-Demethylmenaquinone 8 + Dimethyl sulfide + H2O  (cytosol)
   Genes: ECP030481614_RS17745 and ECP030481614_RS17750 and ECP030481614_RS17740
   MetaNetX MNXR26772

32. NADH dehydrogenase (demethylmenaquinone-8 & 0 protons) (NADH9), EC 1.6.5.3
   2-Demethylmenaquinone 8 + H+ + NADH -> 2-Demethylmenaquinol 8 + NAD+  (cytosol)
   Genes: ECP030481614_RS16460
   MetaNetX MNXR26765

33. Dimethyl sulfoxide reductase (2-demethylmenaquinone), periplasmatic (DMSORdmqpp)
   2-Demethylmenaquinol 8 [cytosol] + Dimethyl sulfoxide [periplasm] -> 2-Demethylmenaquinone 8 [cytosol] + Dimethyl sulfide [periplasm] + H2O [periplasm]

34. Trimethylamine N-oxide reductase (demethylmenaquinol 8) (TMAOR2), EC 1.6.6.9
   2-Demethylmenaquinol 8 + H+ + Trimethylamine N-oxide -> 2-Demethylmenaquinone 8 + H2O + trimethylamine  (cytosol)
   Genes: ECP030481614_RS17750 and ECP030481614_RS17740 and ECP030481614_RS17745
   MetaNetX MNXR26771

35. NADH dehydrogenase (ubiquinone-8 ) (NADH5), EC 1.6.5.3
   H+ + NADH + Ubiquinone-8 -> NAD+ + Ubiquinol-8  (cytosol)
   Genes: ECP030481614_RS16460
   MetaNetX MNXR83430

36. NADH dehydrogenase (ubiquinone-8 & 3.5 protons), periplasmatic (NADH6pp)
   4.5 H+ [cytosol] + NADH [cytosol] + Ubiquinone-8 [cytosol] -> 3.5 H+ [periplasm] + NAD+ [cytosol] + Ubiquinol-8 [cytosol]

37. Nitrate reductase (Ubiquinol-8), periplasmatic (NO3R1pp)
   2 H+ [cytosol] + Nitrate [cytosol] + Ubiquinol-8 [cytosol] -> H2O [cytosol] + 2 H+ [periplasm] + Nitrite [cytosol] + Ubiquinone-8 [cytosol]

38. Respiratory nitrate reductase, periplasmic (Ubiquinol), periplasmatic (NO3rPuqpp)
   Nitrate [periplasm] + Ubiquinol-8 [cytosol] -> H2O [periplasm] + Nitrite [periplasm] + Ubiquinone-8 [cytosol]